One subsystem of PlantCoreMetabolism v1.3.0 (cropsinsilico/ODE_FBA_Photosynthesis2021), a genome-scale metabolic model of an organism or community that the file does not name: 8 reactions and 16 genes.

reaction | equation | compartment | EC | gene rule | PMID
ASPARTATEKIN-RXN:Aspartate kinase | 0.1 H+ + 0.9 ATP + L-ASPARTATE + 0.1 aATP -> 0.8 ADP + 0.2 aADP + L-BETA-ASPARTYL-P | plastid | 2.7.2.4 | Glyma.02G066100 or Glyma.19G102100 or Glyma.18G002900 or Glyma.16G147300 | -
ASPARTATE-SEMIALDEHYDE-DEHYDROGENASE-RXN:Aspartate-semialdehyde dehydrogenase | H+ + NADPH + L-BETA-ASPARTYL-P -> NADP + Pi + L-ASPARTATE-SEMIALDEHYDE | plastid | 1.2.1.11 | Glyma.08G047800 | -
DIHYDRODIPICSYN-RXN:dihydrodipicolinate synthase | L-ASPARTATE-SEMIALDEHYDE + Pyruvate -> 2-3-DIHYDRODIPICOLINATE + 2 H2O + H+ | plastid | 4.2.1.52 | Glyma.09G268200 or Glyma.18G221700 or Glyma.03G022300 | -
DIHYDROPICRED-RXN:Dihydrodipicolinate reductase | NADPH + H+ + 2-3-DIHYDRODIPICOLINATE -> DELTA1-PIPERIDEINE-2-6-DICARBOXYLATE + NADP | plastid | 1.3.1.26 | Glyma.16G028900 | -
RXN-7737:NIL | H+ + L-Glutamate + DELTA1-PIPERIDEINE-2-6-DICARBOXYLATE + H2O -> 2-KETOGLUTARATE + LL-DIAMINOPIMELATE | plastid | 2.6.1.- | Glyma.14G167700 or Glyma.07G185700 or Glyma.14G167600 or Glyma.08G180600 | -
DIAMINOPIMEPIM-RXN:Diaminopimelate epimerase | LL-DIAMINOPIMELATE -> MESO-DIAMINOPIMELATE | plastid | 5.1.1.7 | - | -
DIAMINOPIMDECARB-RXN:Diaminopimelate decarboxylase | H+ + MESO-DIAMINOPIMELATE -> L-Lysine + CARBON-DIOXIDE | plastid | 4.1.1.20 | Glyma.10G053600 or Glyma.13G140700 or Glyma.19G182000 | -
DIHYDROPICRED-RXN:Dihydrodipicolinate reductase | H+ + 2-3-DIHYDRODIPICOLINATE + NADH -> NAD + DELTA1-PIPERIDEINE-2-6-DICARBOXYLATE | plastid | 1.3.1.26 | Glyma.16G028900 | -

Genes: Glyma.10G053600, Glyma.13G140700, Glyma.19G182000, Glyma.02G066100, Glyma.19G102100, Glyma.18G002900, Glyma.16G147300, Glyma.08G047800, Glyma.16G028900, Glyma.14G167700, Glyma.07G185700, Glyma.14G167600, Glyma.08G180600, Glyma.09G268200, Glyma.18G221700, Glyma.03G022300

Subsystem: lysinebiosynthesisVI